Cardiolipin Biosynthesis CL(a-13:0/i-14:0/16:0/i-18:0) (SMP0388123, PW396964)

Organism: Homo sapiens
Category: Metabolite Pathway / Metabolic

Reactions among these elements:
1. Dihydroxyacetone phosphate + NADH => Glycerol 3-phosphate + NAD; catalyst: Glycerol-3-phosphate dehydrogenase [NAD(+)], cytoplasmic (GPD1)
2. Anteisotridecanoyl-CoA + Glycerol 3-phosphate => Coenzyme A + LysoPA(a-13:0/0:0); catalyst: Glycerol-3-phosphate acyltransferase (GPAM)
3. LysoPA(a-13:0/0:0) + Isotetradecanoyl-CoA => PA(a-13:0/i-14:0) + Coenzyme A; catalyst: 1-Acyl-sn-glycerol-3-phosphate acyltransferase epsilon (AGPAT5)
4. Cytidine triphosphate + PA(a-13:0/i-14:0) => Pyrophosphate + CDP-DG(a-13:0/i-14:0); catalyst: Phosphatidate cytidylyltransferase 2 (CDS2)
5. CDP-DG(a-13:0/i-14:0) + Glycerol 3-phosphate => PGP(a-13:0/i-14:0) + Cytidine monophosphate; catalyst: CDP-diacylglycerol--glycerol-3-phosphate 3-phosphatidyltransferase, mitochondrial (PGS1)

Proteins:
Glycerol-3-phosphate dehydrogenase [NAD(+)], cytoplasmic (GPD1, P21695); 1-Acyl-sn-glycerol-3-phosphate acyltransferase epsilon (AGPAT5, Q9NUQ2); Phosphatidate cytidylyltransferase 2 (CDS2, O95674); CDP-diacylglycerol--glycerol-3-phosphate 3-phosphatidyltransferase, mitochondrial (PGS1, Q32NB8); Phosphatidylglycerophosphatase and protein-tyrosine phosphatase 1 (PTPMT1, Q8WUK0); Cardiolipin synthase (CRLS1, Q9UJA2); Glycerol-3-phosphate acyltransferase

Genes in the diagram:
GPAM

Metabolites:
Anteisotridecanoyl-CoA; CDP-DG(a-13:0/i-14:0); Coenzyme A; Cytidine monophosphate; Cytidine triphosphate; Dihydroxyacetone phosphate; Glycerol 3-phosphate; Hydrogen Ion; Isotetradecanoyl-CoA; LysoPA(a-13:0/0:0); NAD; NADH; PA(a-13:0/i-14:0); PG(16:0/16:0); PGP(a-13:0/i-14:0); Phosphate; Pyrophosphate; Water

Description:
Cardiolipin (CL) is an important component of the inner mitochondrial membrane where it constitutes about 20% of the total lipid composition. It is essential for the optimal function of numerous enzymes that are involved in mitochondrial energy metabolism (Wikipedia). Cardiolipin biosynthesis occurs mainly in the mitochondria, but there also exists an alternative synthesis route for CDP-diacylglycerol that takes place in the endoplasmic reticulum. This second route may supplement this pathway. All membrane-localized enzymes are coloured dark green in the image. First, dihydroxyacetone phosphate (or glycerone phosphate) from glycolysis is used by the cytosolic enzyme glycerol-3-phosphate dehydrogenase [NAD(+)] to synthesize sn-glycerol 3-phosphate. Second, the mitochondrial outer membrane enzyme glycerol-3-phosphate acyltransferase esterifies an acyl-group to the sn-1 position of sn-glycerol 3-phosphate to form 1-acyl-sn-glycerol 3-phosphate (lysophosphatidic acid or LPA). Third, the enzyme 1-acyl-sn-glycerol-3-phosphate acyltransferase converts LPA into phosphatidic acid (PA or 1,2-diacyl-sn-glycerol 3-phosphate) by esterifying an acyl-group to the sn-2 position of the glycerol backbone. PA is then transferred to the inner mitochondrial membrane to continue cardiolipin synthesis. Fourth, magnesium-dependent phosphatidate cytidylyltransferase catalyzes the conversion of PA into CDP-diacylglycerol. Fifth, CDP-diacylglycerol--glycerol-3-phosphate 3-phosphatidyltransferase synthesizes phosphatidylglycerophosphate (PGP). Sixth, phosphatidylglycerophosphatase and protein-tyrosine phosphatase dephosphorylates PGP to form phosphatidylglycerol (PG). Last, cardiolipin synthase catalyzes the synthesis of cardiolipin by transferring a phosphatidyl group from a second CDP-diacylglycerol to PG. It requires a divalent metal cation cofactor.

References:
PMID 16678169, PMID 21173190, PMID 22409430, PMID 16460752, PMID 24549054, PMID 7772607, PMID 14702039, PMID 17974005